# Nucleotide metabolism - Zonotrichia albicollis (white-throated sparrow)
KEGG pathway zab01232
Organism: Zonotrichia albicollis (white-throated sparrow) (Eukaryotes > Animals > Birds > Passeriformes)
Derived from the reference map by orthology, which does not show that the pathway is active here.
Class: Pathway map

## Deoxyribonucleotide biosynthesis, ADP/GDP/CDP/UDP => dATP/dGTP/dCTP/dUTP (module M00053, complete in this genome)
Step 1: ADP => dADP. dADP + Thioredoxin disulfide + H2O <=> Thioredoxin + ADP (R02017, EC 1.17.4.1). Catalysed by ribonucleoside-diphosphate reductase subunit M1: RRM1 (102074186); ribonucleoside-diphosphate reductase subunit M2: RRM2 (102061383), RRM2B (102066820).
Step 2: dADP <=> dATP. ATP + dADP <=> ADP + dATP (R01137, EC 2.7.4.6). Catalysed by nucleoside-diphosphate kinase: 102061231, 102061405, NME7 (102062474), 102066627; adenylate/nucleoside-diphosphate kinase: AK9 (102067251).
Step 3: New starting compound: GDP => dGDP. dGDP + Thioredoxin disulfide + H2O <=> GDP + Thioredoxin (R02019, EC 1.17.4.1). Catalysed by ribonucleoside-diphosphate reductase subunit M1: RRM1; ribonucleoside-diphosphate reductase subunit M2: RRM2, RRM2B.
Step 4: dGDP <=> dGTP. ATP + dGDP <=> ADP + dGTP (R01857, EC 2.7.4.6). Catalysed by nucleoside-diphosphate kinase: 102061231, 102061405, NME7, 102066627; adenylate/nucleoside-diphosphate kinase: AK9.
Step 5: New starting compound: CDP => dCDP. dCDP + Thioredoxin disulfide + H2O <=> Thioredoxin + CDP (R02024, EC 1.17.4.1). Catalysed by ribonucleoside-diphosphate reductase subunit M1: RRM1; ribonucleoside-diphosphate reductase subunit M2: RRM2, RRM2B.
Step 6: dCDP <=> dCTP. ATP + dCDP <=> ADP + dCTP (R02326, EC 2.7.4.6). Catalysed by nucleoside-diphosphate kinase: 102061231, 102061405, NME7, 102066627; adenylate/nucleoside-diphosphate kinase: AK9.
Step 7: New starting compound: UDP <=> dUDP. dUDP + Thioredoxin disulfide + H2O <=> Thioredoxin + UDP (R02018, EC 1.17.4.1). Catalysed by ribonucleoside-diphosphate reductase subunit M1: RRM1; ribonucleoside-diphosphate reductase subunit M2: RRM2, RRM2B.
Step 8: dUDP <=> dUTP. ATP + dUDP <=> ADP + dUTP (R02331, EC 2.7.4.6). Catalysed by nucleoside-diphosphate kinase: 102061231, 102061405, NME7, 102066627; adenylate/nucleoside-diphosphate kinase: AK9.

## Adenine ribonucleotide degradation, AMP => Urate (module M00958, complete in this genome)
Step 1: AMP => IMP. AMP + H2O <=> IMP + Ammonia (R00181, EC 3.5.4.6). Catalysed by AMP deaminase: AMPD1 (102062864), AMPD2 (102068470), AMPD3 (102072210).
Step 2: IMP => Inosine. IMP + H2O <=> Inosine + Orthophosphate (R01126, EC 3.1.3.5). Catalysed by 5'-nucleotidase: NT5C1A (102062669), NT5M (102063772), NT5C1B (102065572), NT5C2 (102070103), 102070592, NT5C (102074562); 5'-nucleotidase: NT5E (102072772).
Step 3: From the substrate of step 1: AMP => Adenosine. AMP + H2O <=> Adenosine + Orthophosphate (R00183, EC 3.1.3.5). Catalysed by 5'-nucleotidase: NT5C1A, NT5M, NT5C1B, NT5C2, 102070592, NT5C; 5'-nucleotidase: NT5E.
Step 4: Adenosine => Inosine. Adenosine + H2O <=> Inosine + Ammonia (R01560, EC 3.5.4.4). Catalysed by purine-nucleoside/S-methyl-5'-thioadenosine phosphorylase / adenosine deaminase: LACC1 (102065465); adenosine deaminase CECR1: ADA2 (102069815).
Step 5: Inosine <=> Hypoxanthine. Inosine + Orthophosphate <=> Hypoxanthine + alpha-D-Ribose 1-phosphate (R01863, EC 2.4.2.1). Catalysed by purine-nucleoside phosphorylase: PNP (102065166); purine-nucleoside/S-methyl-5'-thioadenosine phosphorylase / adenosine deaminase: LACC1.
Step 6: Hypoxanthine => Xanthine. Hypoxanthine + NAD+ + H2O <=> Xanthine + NADH + H+ (R01768, EC 1.17.1.4). Catalysed by xanthine dehydrogenase/oxidase: XDH (102067540). Alternatively: Hypoxanthine + Oxygen + H2O <=> Xanthine + Hydrogen peroxide (R01769, EC 1.17.3.2). Catalysed by xanthine dehydrogenase/oxidase: XDH.
Step 7: Xanthine => Urate. Xanthine + NAD+ + H2O <=> Urate + NADH + H+ (R02103, EC 1.17.1.4). Catalysed by xanthine dehydrogenase/oxidase: XDH. Alternatively: Xanthine + H2O + Oxygen <=> Urate + Hydrogen peroxide (R02107, EC 1.17.3.2). Catalysed by xanthine dehydrogenase/oxidase: XDH.

## Pyrimidine deoxyribonucleotide biosynthesis, UDP => dTTP (module M00938, complete in this genome)
Step 1: UDP <=> dUDP. Reaction R02018 (RRM1, RRM2, RRM2B), as in step 7 of module M00053.
Step 2: dUDP <=> dUTP. Reaction R02331 (102061231, 102061405, NME7, 102066627, AK9), as in step 8 of module M00053.
Step 3: dUTP => dUMP. dUTP + H2O <=> dUMP + Diphosphate (R02100, EC 3.6.1.23). Catalysed by dUTP diphosphatase: DUT (102063296).
Step 4: dUMP => dTMP. dUMP + 5,10-Methylenetetrahydrofolate <=> Dihydrofolate + dTMP (R02101, EC 2.1.1.45). Catalysed by thymidylate synthase: TYMS (102066678).
Step 5: dTMP => dTDP. ATP + dTMP <=> ADP + dTDP (R02094, EC 2.7.4.9). Catalysed by dTMP kinase: DTYMK (102070536).
Step 6: dTDP <=> dTTP. ATP + dTDP <=> ADP + dTTP (R02093, EC 2.7.4.6). Catalysed by nucleoside-diphosphate kinase: 102061231, 102061405, NME7, 102066627; adenylate/nucleoside-diphosphate kinase: AK9.

## Adenine ribonucleotide biosynthesis, IMP => ADP,ATP (module M00049, complete in this genome)
Step 1: IMP => N6-(1,2-Dicarboxyethyl)-AMP. GTP + IMP + L-Aspartate <=> GDP + Orthophosphate + N6-(1,2-Dicarboxyethyl)-AMP (R01135, EC 6.3.4.4). Catalysed by adenylosuccinate synthase: ADSS1 (102070520), ADSS2 (102072073).
Step 2: N6-(1,2-Dicarboxyethyl)-AMP => AMP. N6-(1,2-Dicarboxyethyl)-AMP <=> Fumarate + AMP (R01083, EC 4.3.2.2). Catalysed by adenylosuccinate lyase: ADSL (102068697).
Step 3: AMP <=> ADP. ATP + AMP <=> 2 ADP (R00127, EC 2.7.4.3). Catalysed by adenylate kinase: AK2 (102061969), AK1 (102068820), AK4 (102069906), AK5 (102072817), AK8 (102073948), AK7 (102074526); adenylate kinase: AK6 (102062672); adenylate/nucleoside-diphosphate kinase: AK9. Alternatively: Nucleoside triphosphate + AMP <=> NDP + ADP (R00333, EC 2.7.4.10). Catalysed by nucleoside-triphosphate--adenylate kinase: AK3 (102063422).
Step 4: ADP <=> ATP. ATP + NDP <=> ADP + Nucleoside triphosphate (R00331, EC 2.7.4.6). Catalysed by nucleoside-diphosphate kinase: 102061231, 102061405, NME7, 102066627; adenylate/nucleoside-diphosphate kinase: AK9.

## Guanine ribonucleotide biosynthesis, IMP => GDP,GTP (module M00050, complete in this genome)
Step 1: IMP => Xanthosine 5'-phosphate. IMP + NAD+ + H2O <=> Xanthosine 5'-phosphate + NADH + H+ (R01130, EC 1.1.1.205). Catalysed by IMP dehydrogenase: IMPDH2 (102064583).
Step 2: Xanthosine 5'-phosphate => GMP. ATP + Xanthosine 5'-phosphate + Ammonia <=> AMP + Diphosphate + GMP (R01230, EC 6.3.5.2). Catalysed by GMP synthase (glutamine-hydrolysing): GMPS (102068355). Alternatively: ATP + Xanthosine 5'-phosphate + L-Glutamine + H2O <=> AMP + Diphosphate + GMP + L-Glutamate (R01231, EC 6.3.5.2). Catalysed by GMP synthase (glutamine-hydrolysing): GMPS.
Step 3: GMP <=> GDP. ATP + GMP <=> ADP + GDP (R00332, EC 2.7.4.8). Catalysed by guanylate kinase: GUK1 (102072900).
Step 4: GDP <=> GTP. ATP + GDP <=> ADP + GTP (R00330, EC 2.7.4.6). Catalysed by nucleoside-diphosphate kinase: 102061231, 102061405, NME7, 102066627; adenylate/nucleoside-diphosphate kinase: AK9.

## Pyrimidine ribonucleotide biosynthesis, UMP => UDP/UTP,CDP/CTP (module M00052, complete in this genome)
Step 1: UMP <=> UDP. ATP + UMP <=> ADP + UDP (R00158, EC 2.7.4.14). Catalysed by UMP-CMP kinase: CMPK1 (102070221); UMP-CMP kinase 2, mitochondrial: CMPK2 (102067315).
Step 2: UDP <=> UTP. ATP + UDP <=> ADP + UTP (R00156, EC 2.7.4.6). Catalysed by nucleoside-diphosphate kinase: 102061231, 102061405, NME7, 102066627; adenylate/nucleoside-diphosphate kinase: AK9.
Step 3: UTP => CTP. ATP + UTP + Ammonia <=> ADP + Orthophosphate + CTP (R00571, EC 6.3.4.2). Catalysed by CTP synthase: CTPS1 (102061068), CTPS2 (102066592). Alternatively: ATP + UTP + L-Glutamine + H2O <=> ADP + Orthophosphate + CTP + L-Glutamate (R00573, EC 6.3.4.2). Catalysed by CTP synthase: CTPS1, CTPS2.
Step 4: CTP <=> CDP. ATP + CDP <=> ADP + CTP (R00570, EC 2.7.4.6). Catalysed by nucleoside-diphosphate kinase: 102061231, 102061405, NME7, 102066627; adenylate/nucleoside-diphosphate kinase: AK9.

## Guanine ribonucleotide degradation, GMP => Urate (module M00959, complete in this genome)
Step 1: GMP => Guanosine. GMP + H2O <=> Guanosine + Orthophosphate (R01227, EC 3.1.3.5). Catalysed by 5'-nucleotidase: NT5C1A, NT5M, NT5C1B, NT5C2, 102070592, NT5C; 5'-nucleotidase: NT5E.
Step 2: Guanosine <=> Guanine. Guanosine + Orthophosphate <=> Guanine + alpha-D-Ribose 1-phosphate (R02147, EC 2.4.2.1). Catalysed by purine-nucleoside phosphorylase: PNP; purine-nucleoside/S-methyl-5'-thioadenosine phosphorylase / adenosine deaminase: LACC1.
Step 3: Guanine => Xanthine. Guanine + H2O <=> Xanthine + Ammonia (R01676, EC 3.5.4.3). Catalysed by guanine deaminase: GDA (102073992).
Step 4: Xanthine => Urate. Reaction R02103 (XDH), as in step 7 of module M00958. Alternatively: Reaction R02107 (XDH), as in step 7 of module M00958.

## Further reactions
ADP => AMP. ADP + H2O <=> AMP + Orthophosphate (R00122, EC 3.6.1.5). Catalysed by apyrase: ENTPD1 (102065192), ENTPD8 (102066915), ENTPD3 (102072513), 106629640.
Adenine <=> AMP. AMP + Diphosphate <=> Adenine + 5-Phospho-alpha-D-ribose 1-diphosphate (R00190, EC 2.4.2.7). Catalysed by adenine phosphoribosyltransferase: APRT (102060900).
Hypoxanthine => IMP. IMP + Diphosphate <=> Hypoxanthine + 5-Phospho-alpha-D-ribose 1-diphosphate (R01132, EC 2.4.2.8). Catalysed by hypoxanthine phosphoribosyltransferase: 102061014, HPRT1 (102071657).
GDP => GMP. GDP + H2O <=> GMP + Orthophosphate (R00328, EC 3.6.1.5, 3.6.1.6). Catalysed by apyrase: ENTPD1, ENTPD8, ENTPD3, 106629640; ectonucleoside triphosphate diphosphohydrolase 5/6: ENTPD5 (102071276), ENTPD6 (102074278); soluble calcium-activated nucleotidase 1: 106629946; ectonucleoside triphosphate diphosphohydrolase 4: ENTPD4 (102070148).
GMP => IMP. IMP + Ammonia + NADP+ <=> GMP + NADPH + H+ (R01134, EC 1.7.1.7). Catalysed by GMP reductase: GMPR (102075396).
Deoxyguanosine => dGMP. ATP + Deoxyguanosine <=> ADP + dGMP (R01967, EC 2.7.1.113). Catalysed by deoxycitidine/deoxyadenosine/deoxyguanosine kinase: DCK (102072849).
dGMP => Deoxyguanosine. dGMP + H2O <=> Deoxyguanosine + Orthophosphate (R01968, EC 3.1.3.5, 3.1.3.89). Catalysed by 5'-nucleotidase: NT5C1A, NT5M, NT5C1B, NT5C2, 102070592, NT5C; 5'-deoxynucleotidase: HDDC2 (102064464); 5'-nucleotidase: NT5E.
Deoxyguanosine <=> Guanine. Deoxyguanosine + Orthophosphate <=> Guanine + 2-Deoxy-D-ribose 1-phosphate (R01969, EC 2.4.2.1). Catalysed by purine-nucleoside phosphorylase: PNP.
Guanine => GMP. GMP + Diphosphate <=> Guanine + 5-Phospho-alpha-D-ribose 1-diphosphate (R01229, EC 2.4.2.8). Catalysed by hypoxanthine phosphoribosyltransferase: 102061014, HPRT1.
dGMP <=> dGDP. ATP + dGMP <=> ADP + dGDP (R02090, EC 2.7.4.8). Catalysed by guanylate kinase: GUK1.
CDP => CMP. CDP + H2O <=> CMP + Orthophosphate (R00514, EC 3.6.1.5). Catalysed by apyrase: ENTPD1, ENTPD8, ENTPD3, 106629640.
UMP => Uridine. UMP + H2O <=> Uridine + Orthophosphate (R00963, EC 3.1.3.5). Catalysed by 5'-nucleotidase: NT5C1A, NT5M, NT5C1B, NT5C2, 102070592, NT5C; 5'-nucleotidase: NT5E.
Uridine => UMP. ATP + Uridine <=> ADP + UMP (R00964, EC 2.7.1.48). Catalysed by uridine kinase: UCK2 (102062967), UCK1 (102067816), UCKL1 (102075249).
Uridine => UMP. GTP + Uridine <=> GDP + UMP (R00968, EC 2.7.1.48). Catalysed by uridine kinase: UCK2, UCK1, UCKL1.
Uridine <=> Uracil. Uridine + Orthophosphate <=> Uracil + alpha-D-Ribose 1-phosphate (R01876, EC 2.4.2.3). Catalysed by uridine phosphorylase: UPP1 (102071289), UPP2 (102072559).
CMP => Cytidine. CMP + H2O <=> Cytidine + Orthophosphate (R00511, EC 3.1.3.5, 3.1.3.91). Catalysed by 5'-nucleotidase: NT5C1A, NT5M, NT5C1B, NT5C2, 102070592, NT5C; 5'-nucleotidase: NT5E; 7-methylguanosine nucleotidase: NT5C3B (102064033), NT5C3A (102072184).
Cytidine => CMP. ATP + Cytidine <=> ADP + CMP (R00513, EC 2.7.1.48). Catalysed by uridine kinase: UCK2, UCK1, UCKL1.
CMP <=> CDP. ATP + CMP <=> ADP + CDP (R00512, EC 2.7.4.14). Catalysed by UMP-CMP kinase: CMPK1; UMP-CMP kinase 2, mitochondrial: CMPK2.
Cytidine => CMP. GTP + Cytidine <=> GDP + CMP (R00517, EC 2.7.1.48). Catalysed by uridine kinase: UCK2, UCK1, UCKL1.
Cytidine => Uridine. Cytidine + H2O <=> Uridine + Ammonia (R01878, EC 3.5.4.5). Catalysed by cytidine deaminase: CDA (102072443).
dCMP => dUMP. dCMP + H2O <=> dUMP + Ammonia (R01663, EC 3.5.4.12). Catalysed by dCMP deaminase: DCTD (102072824).
dUMP => dUDP. ATP + dUMP <=> ADP + dUDP (R02098, EC 2.7.4.9). Catalysed by dTMP kinase: DTYMK.
dUMP => Deoxyuridine. dUMP + H2O <=> Deoxyuridine + Orthophosphate (R02102, EC 3.1.3.5, 3.1.3.89). Catalysed by 5'-nucleotidase: NT5C1A, NT5M, NT5C1B, NT5C2, 102070592, NT5C; 5'-deoxynucleotidase: HDDC2; 5'-nucleotidase: NT5E.
Deoxyuridine => dUMP. ATP + Deoxyuridine <=> ADP + dUMP (R02099, EC 2.7.1.21). Catalysed by thymidine kinase: TK2 (102065981), TK1 (102071084).
dCMP => Deoxycytidine. dCMP + H2O <=> Deoxycytidine + Orthophosphate (R01664, EC 3.1.3.5, 3.1.3.89). Catalysed by 5'-nucleotidase: NT5C1A, NT5M, NT5C1B, NT5C2, 102070592, NT5C; 5'-deoxynucleotidase: HDDC2; 5'-nucleotidase: NT5E.
Deoxycytidine => dCMP. ATP + Deoxycytidine <=> ADP + dCMP (R01666, EC 2.7.1.74). Catalysed by deoxycitidine/deoxyadenosine/deoxyguanosine kinase: DCK.
dCMP <=> dCDP. ATP + dCMP <=> ADP + dCDP (R01665, EC 2.7.4.14). Catalysed by UMP-CMP kinase: CMPK1; UMP-CMP kinase 2, mitochondrial: CMPK2.
Deoxycytidine => Deoxyuridine. Deoxycytidine + H2O <=> Deoxyuridine + Ammonia (R02485, EC 3.5.4.5). Catalysed by cytidine deaminase: CDA.
dTMP => Thymidine. dTMP + H2O <=> Thymidine + Orthophosphate (R01569, EC 3.1.3.5, 3.1.3.89). Catalysed by 5'-nucleotidase: NT5C1A, NT5M, NT5C1B, NT5C2, 102070592, NT5C; 5'-deoxynucleotidase: HDDC2; 5'-nucleotidase: NT5E.
Thymidine => dTMP. ATP + Thymidine <=> ADP + dTMP (R01567, EC 2.7.1.21). Catalysed by thymidine kinase: TK2, TK1.
dTDP => dTMP. dTDP + H2O <=> dTMP + Orthophosphate (R02092, EC 3.6.1.5). Catalysed by apyrase: ENTPD1, ENTPD8, ENTPD3, 106629640.
dTTP => dTDP. dTTP + H2O <=> dTDP + Orthophosphate (R02095, EC 3.6.1.5). Catalysed by apyrase: ENTPD1, ENTPD8, ENTPD3, 106629640.
dTTP => dTMP. dTTP + H2O <=> dTMP + Diphosphate (R11323, EC 3.6.1.9, 3.6.1.-). Catalysed by ectonucleotide pyrophosphatase/phosphodiesterase family member 1/3: ENPP1 (102065298), ENPP3 (102066618); putative bifunctional nucleoside triphosphate pyrophosphatase / methyltransferase: ASMTL (102061351).
Adenosine <=> AMP. ATP + Adenosine <=> ADP + AMP (R00185, EC 2.7.1.20). Catalysed by adenosine kinase: ADK (102073397).
Adenosine <=> Adenine. Adenosine + Orthophosphate <=> Adenine + alpha-D-Ribose 1-phosphate (R01561, EC 2.4.2.1). Catalysed by purine-nucleoside phosphorylase: PNP; purine-nucleoside/S-methyl-5'-thioadenosine phosphorylase / adenosine deaminase: LACC1.
Xanthine => Xanthosine 5'-phosphate. Xanthosine 5'-phosphate + Diphosphate <=> Xanthine + 5-Phospho-alpha-D-ribose 1-diphosphate (R02142, EC 2.4.2.8). Catalysed by hypoxanthine phosphoribosyltransferase: 102061014, HPRT1.
Xanthosine 5'-phosphate => Xanthosine. Xanthosine 5'-phosphate + H2O <=> Xanthosine + Orthophosphate (R02719, EC 3.1.3.5). Catalysed by 5'-nucleotidase: NT5C1A, NT5M, NT5C1B, NT5C2, 102070592, NT5C; 5'-nucleotidase: NT5E.
Xanthosine <=> Xanthine. Xanthosine + Orthophosphate <=> Xanthine + alpha-D-Ribose 1-phosphate (R02297, EC 2.4.2.1). Catalysed by purine-nucleoside phosphorylase: PNP.
ATP => ADP. ATP + H2O <=> ADP + Orthophosphate (R00086, EC 3.6.1.15, 3.6.1.5, 3.6.1.-). Catalysed by adenosinetriphosphatase: ENTPD2 (102063676); apyrase: ENTPD1, ENTPD8, ENTPD3, 106629640; nucleoside-triphosphatase: NTPCR (102068880).
ATP => AMP. ATP + H2O <=> AMP + Diphosphate (R00087, EC 3.6.1.9). Catalysed by ectonucleotide pyrophosphatase/phosphodiesterase family member 1/3: ENPP1, ENPP3.
GTP => GDP. GTP + H2O <=> GDP + Orthophosphate (R00335, EC 3.6.1.5). Catalysed by apyrase: ENTPD1, ENTPD8, ENTPD3, 106629640.
GTP => GMP. GTP + H2O <=> GMP + Diphosphate (R00426, EC 3.6.1.9). Catalysed by ectonucleotide pyrophosphatase/phosphodiesterase family member 1/3: ENPP1, ENPP3.
UTP => UDP. UTP + H2O <=> UDP + Orthophosphate (R00159, EC 3.6.1.5). Catalysed by apyrase: ENTPD1, ENTPD8, ENTPD3, 106629640.
UTP => UMP. UTP + H2O <=> UMP + Diphosphate (R00662, EC 3.6.1.9, 3.6.1.-). Catalysed by ectonucleotide pyrophosphatase/phosphodiesterase family member 1/3: ENPP1, ENPP3; putative bifunctional nucleoside triphosphate pyrophosphatase / methyltransferase: ASMTL.
CTP => CMP. CTP + H2O <=> CMP + Diphosphate (R00515, EC 3.6.1.9, 3.6.1.-). Catalysed by ectonucleotide pyrophosphatase/phosphodiesterase family member 1/3: ENPP1, ENPP3; putative bifunctional nucleoside triphosphate pyrophosphatase / methyltransferase: ASMTL.
CTP => CDP. CTP + H2O <=> CDP + Orthophosphate (R00569, EC 3.6.1.5). Catalysed by apyrase: ENTPD1, ENTPD8, ENTPD3, 106629640.
XTP => Xanthosine 5'-phosphate. XTP + H2O <=> Xanthosine 5'-phosphate + Diphosphate (R02720, EC 3.6.1.66). Catalysed by XTP/dITP diphosphohydrolase: ITPA (102064540).
dIDP <=> dITP. ATP + dIDP <=> ADP + dITP (R03530, EC 2.7.4.6). Catalysed by nucleoside-diphosphate kinase: 102061231, 102061405, NME7, 102066627; adenylate/nucleoside-diphosphate kinase: AK9.
dITP => 2'-Deoxyinosine 5'-phosphate. dITP + H2O <=> 2'-Deoxyinosine 5'-phosphate + Diphosphate (R03531, EC 3.6.1.66). Catalysed by XTP/dITP diphosphohydrolase: ITPA.
2'-Deoxyinosine 5'-phosphate => Deoxyinosine. 2'-Deoxyinosine 5'-phosphate + H2O <=> Deoxyinosine + Orthophosphate (R12958, EC 3.1.3.5, 3.1.3.89). Catalysed by 5'-nucleotidase: NT5C1A, NT5M, NT5C1B, NT5C2, 102070592, NT5C; 5'-deoxynucleotidase: HDDC2; 5'-nucleotidase: NT5E.
Deoxyinosine <=> Hypoxanthine. Deoxyinosine + Orthophosphate <=> Hypoxanthine + 2-Deoxy-D-ribose 1-phosphate (R02748, EC 2.4.2.1). Catalysed by purine-nucleoside phosphorylase: PNP.
ITP => IDP. ITP + H2O <=> IDP + Orthophosphate (R00719, EC 3.6.1.5). Catalysed by apyrase: ENTPD1, ENTPD8, ENTPD3, 106629640.
IDP <=> ITP. ATP + IDP <=> ADP + ITP (R00722, EC 2.7.4.6). Catalysed by nucleoside-diphosphate kinase: 102061231, 102061405, NME7, 102066627; adenylate/nucleoside-diphosphate kinase: AK9.
IDP => IMP. IDP + H2O <=> IMP + Orthophosphate (R00961, EC 3.6.1.5, 3.6.1.6). Catalysed by apyrase: ENTPD1, ENTPD8, ENTPD3, 106629640; ectonucleoside triphosphate diphosphohydrolase 5/6: ENTPD5, ENTPD6; soluble calcium-activated nucleotidase 1: 106629946; ectonucleoside triphosphate diphosphohydrolase 4: ENTPD4.
dAMP <=> dADP. ATP + dAMP <=> ADP + dADP (R01547, EC 2.7.4.3). Catalysed by adenylate kinase: AK2, AK1, AK4, AK5, AK8, AK7; adenylate kinase: AK6; adenylate/nucleoside-diphosphate kinase: AK9.
dAMP => Deoxyadenosine. dAMP + H2O <=> Deoxyadenosine + Orthophosphate (R02088, EC 3.1.3.5, 3.1.3.89). Catalysed by 5'-nucleotidase: NT5C1A, NT5M, NT5C1B, NT5C2, 102070592, NT5C; 5'-deoxynucleotidase: HDDC2; 5'-nucleotidase: NT5E.
Deoxyadenosine => dAMP. ATP + Deoxyadenosine <=> ADP + dAMP (R02089, EC 2.7.1.76). Catalysed by deoxycitidine/deoxyadenosine/deoxyguanosine kinase: DCK.
Deoxyadenosine => Deoxyinosine. Deoxyadenosine + H2O <=> Deoxyinosine + Ammonia (R02556, EC 3.5.4.4). Catalysed by adenosine deaminase CECR1: ADA2.
Deoxyadenosine <=> Adenine. Deoxyadenosine + Orthophosphate <=> Adenine + 2-Deoxy-D-ribose 1-phosphate (R02557, EC 2.4.2.1). Catalysed by purine-nucleoside phosphorylase: PNP.

## Modules complete in this genome
Adenine ribonucleotide biosynthesis, IMP => ADP,ATP (M00049)
Guanine ribonucleotide biosynthesis, IMP => GDP,GTP (M00050)
Pyrimidine ribonucleotide biosynthesis, UMP => UDP/UTP,CDP/CTP (M00052)
Deoxyribonucleotide biosynthesis, ADP/GDP/CDP/UDP => dATP/dGTP/dCTP/dUTP (M00053)
Pyrimidine deoxyribonucleotide biosynthesis, UDP => dTTP (M00938)
Guanine ribonucleotide degradation, GMP => Urate (M00959)
Adenine ribonucleotide degradation, AMP => Urate (M00958)
